One subsystem of Path2Models BMID000000140352, a genome-scale metabolic model of Dictyoglomus turgidum (strain Z-1310 / DSM 6724): 29 reactions and 27 genes.
The model assigns no subsystems; reactions are grouped by the KEGG pathway of their KEGG reaction, so a group may be only a fragment of its pathway. Arrows are two-way because the pipeline did not curate directions.

- alpha-D-glucose 6-phosphate(2-) <=> alpha-D-glucose 1-phosphate(2-) in the intracellular. alpha-D-Glucose 1-phosphate 1,6-phosphomutase (EC 5.4.2.10, 5.4.2.2, 5.4.2.5, 5.4.2.6, 5.4.2.8), encoded by Dtur_0067 or MetaCyc_GH4F_67_MONOMER.
- H(+) + diphosphate(3-) + UDP-D-glucose(2-) <=> H(+) + UTP (3-) + alpha-D-glucose 1-phosphate(2-) in the intracellular. UTP:alpha-D-glucose-1-phosphate uridylyltransferase (EC 2.7.7.9), encoded by Dtur_1627 or MetaCyc_GH4F_1677_MONOMER.
- alpha-D-galactose 1-phosphate(2-) + UDP-D-glucose(2-) <=> alpha-D-glucose 1-phosphate(2-) + UDP-alpha-D-galactose in the intracellular. UDP-glucose:alpha-D-galactose-1-phosphate uridylyltransferase (EC 2.7.7.12), encoded by Dtur_1196 or MetaCyc_GH4F_1223_MONOMER.
- UDP-D-glucose(2-) <=> UDP-alpha-D-galactose in the intracellular. UDP-glucose 4-epimerase (EC 5.1.3.2), encoded by Dtur_1352 or MetaCyc_GH4F_1393_MONOMER.
- H(+) + diphosphate(3-) + UDP-alpha-D-galactose <=> H(+) + UTP (3-) + alpha-D-galactose 1-phosphate(2-) in the intracellular. UTP:alpha-D-galactose-1-phosphate uridylyltransferase (EC 2.7.7.10), encoded by Dtur_1196.
- H(+) + alpha-D-galactose 1-phosphate(2-) + ADP <=> ATP + D-galactopyranose in the intracellular. ATP:D-galactose 1-phosphotransferase (EC 2.7.1.6), encoded by Dtur_1195.
- raffinose + D-galactopyranose <=> stachyose + H2O in the intracellular. R03634 (EC 3.2.1.22), encoded by Dtur_0157 or Dtur_0384 or Dtur_1670 or Dtur_1749.
- stachyose + H2O <=> beta-D-fructofuranose + manninotriose in the intracellular. Stachyose fructohydrolase (EC 3.2.1.26), encoded by Dtur_0551.
- melibiose + D-galactopyranose <=> manninotriose + H2O in the intracellular. R05549 (EC 3.2.1.22), encoded by Dtur_0157 or Dtur_0384 or Dtur_1670 or Dtur_1749.
- sucrose + H2O <=> beta-D-fructofuranose + D-glucopyranose in the intracellular. sucrose glucohydrolase (EC 3.2.1.10, 3.2.1.20, 3.2.1.26, 3.2.1.48), encoded by Dtur_0171 or Dtur_0650.
- H2O + raffinose <=> melibiose + beta-D-fructofuranose in the intracellular. Raffinose fructohydrolase (EC 3.2.1.26), encoded by Dtur_0551.
- melibiose + H2O <=> D-glucopyranose + D-galactopyranose in the intracellular. melibiose galactohydrolase (EC 3.2.1.20, 3.2.1.22), encoded by Dtur_0157 or Dtur_0384 or Dtur_1670 or Dtur_1749.
- H2O + raffinose <=> sucrose + D-galactopyranose in the intracellular. Raffinose galactohydrolase (EC 3.2.1.22), encoded by Dtur_0157 or Dtur_0384 or Dtur_1670 or Dtur_1749.
- H2O + 3-beta-D-galactosyl-sn-glycerol <=> alditol + D-galactopyranose in the intracellular. Galactosylglycerol galactohydrolase (EC 3.2.1.22), encoded by Dtur_0157 or Dtur_0384 or Dtur_1670 or Dtur_1749.
- H2O + Epimelibiose <=> D-mannopyranose + D-galactopyranose in the intracellular. Epimelibiose galactohydrolase (EC 3.2.1.22), encoded by Dtur_0157 or Dtur_0384 or Dtur_1670 or Dtur_1749.
- H2O + 1-O-β-D-glucopyranosyl-D-mannitol <=> D-glucitol + D-galactopyranose in the intracellular. Melibiitol galactohydrolase (EC 3.2.1.22), encoded by Dtur_0157 or Dtur_0384 or Dtur_1670 or Dtur_1749.
- H2O + alpha-D-galactosyl-(1->3)-1D-myo-inositol <=> myo-inositol + D-galactopyranose in the intracellular. 3-O-alpha-D-Galactosyl-1D-myo-inositol galactohydrolase (EC 3.2.1.22), encoded by Dtur_0157 or Dtur_0384 or Dtur_1670 or Dtur_1749.
- H2O + lactose <=> D-galactopyranose + alpha-D-glucose in the intracellular. Lactose galactohydrolase (EC 3.2.1.108, 3.2.1.23), encoded by Dtur_0081.
- H(+) + alpha-D-glucose 6-phosphate(2-) + ADP <=> ATP + alpha-D-glucose in the intracellular. ATP:alpha-D-glucose 6-phosphotransferase (EC 2.7.1.1, 2.7.1.2), encoded by Dtur_0887 or Dtur_1116 or Dtur_1680.
- H2O + alpha-D-glucose 6-phosphate(2-) <=> phosphate + alpha-D-glucose in the intracellular. alpha-D-Glucose 6-phosphate phosphohydrolase (EC 3.1.3.9), encoded by Dtur_0887 or Dtur_1116 or Dtur_1680.
- H2O + galactan <=> galactan + D-galactopyranose in the intracellular. Galactan galactohydrolase (EC 3.2.1.23), encoded by Dtur_0081 or Dtur_0505.
- 2 H(+) + D-tagatose 1,6-bisphosphate + UDP <=> UTP (3-) + D-tagatofuranose 6-phosphate(2-) in the intracellular. UTP:D-Tagatose 6-phosphate 1-phosphotransferase (EC 2.7.1.11), encoded by Dtur_1385 or Dtur_1388.
- H(+) + D-tagatose 1,6-bisphosphate + ADP <=> ATP + D-tagatofuranose 6-phosphate(2-) in the intracellular. ATP:D-tagatose-6-phosphate 1-phosphotransferase (EC 2.7.1.11, 2.7.1.144, 2.7.1.145, 2.7.1.56), encoded by Dtur_1385 or Dtur_1388 or MetaCyc_GH4F_385_MONOMER.
- 2 H(+) + D-tagatose 1,6-bisphosphate + CDP <=> CTP(3-) + D-tagatofuranose 6-phosphate(2-) in the intracellular. CTP:D-Tagatose 6-phosphate 1-phosphotransferase (EC 2.7.1.11), encoded by Dtur_1385 or Dtur_1388.
- 2 H(+) + D-tagatose 1,6-bisphosphate + IDP <=> ITP(3-) + D-tagatofuranose 6-phosphate(2-) in the intracellular. ITP:D-Tagatose 6-phosphate 1-phosphotransferase (EC 2.7.1.11), encoded by Dtur_1385 or Dtur_1388.
- D-tagatofuranose 6-phosphate(2-) <=> D-galactose 6-phosphate in the intracellular. D-Galactose 6-phosphate ketol-isomerase (EC 5.3.1.26), encoded by MetaCyc_GH4F_814_MONOMER.
- UDP-alpha-D-galactose <=> UDP-alpha-D-galactofuranose in the intracellular. UDP-D-galactopyranose furanomutase (EC 5.4.99.9), no gene assigned.
- D-tagatose 1,6-bisphosphate <=> D-glyceraldehyde 3-phosphate + glycerone phosphate in the intracellular. D-tagatose 1,6-bisphosphate D-glyceraldehyde-3-phosphate-lyase (glycerone-phosphate-forming) (EC 4.1.2.40), encoded by Dtur_0385.
- H2O + N-acetyl-D-galactosamine 6-phosphate <=> acetate + D-galactosamine 6-phosphate in the intracellular. N-acetyl-D-galactosamine 6-phosphate amidohydrolase (EC 3.5.1.25), encoded by MetaCyc_GH4F_223_MONOMER.

Subsystem: Galactose metabolism